One subsystem of blankName (saracardoso/Metabolic_Models), a genome-scale metabolic model of Homo sapiens: 27 reactions and 21 genes.

1. MAR01440, EC 1.1.1.34
   2 H+ + HMG-CoA + 2 NADPH -> (R)-mevalonate + CoA + 2 NADP+  (cytosol)
   Genes: HMGCR
   Evidence: PMID 10698924, 11108725, 12454262, 3745272, 3883347
   KEGG R02082; MetaNetX MNXR100659, MNXR107304

2. MAR01445, EC 2.7.1.36
   (R)-mevalonate + ATP -> (R)-5-phosphomevalonate + ADP + H+  (cytosol)
   Genes: MVK
   Evidence: PMID 1377680, 14730012, 11108725, 11111075, 12121718, 14730012, 17180682, 7904598
   Rhea 17066, 17065; KEGG R02245; MetaNetX MNXR101495, MNXR124220

3. MAR01448, EC 2.7.4.2
   (R)-5-diphosphomevalonate + ADP <-> (R)-5-phosphomevalonate + ATP  (cytosol)
   Genes: PMVK
   Evidence: PMID 16519518, 14729858, 10191291, 11108725, 12121718, 14729858, 17180682, 8663599
   Rhea 16344, 16341; KEGG R03245; MetaNetX MNXR103043, MNXR124726

4. MAR01454, EC 5.3.3.2
   isopentenyl-pPP -> dimethylallyl-PP  (cytosol)
   Genes: IDI1 or IDI2
   Evidence: PMID 8806705, 11108725, 12121718, 17180682, 8806705
   KEGG R01123; MetaNetX MNXR100796

5. MAR01465, EC 2.5.1.21
   PPi + presqualene-PP <-> 2 farnesyl-PP  (cytosol)
   Genes: FDFT1
   Evidence: PMID 10896663, 11108725, 1527001, 17180682, 7864626, 8509416
   KEGG R00702; MetaNetX MNXR103264

6. MAR01467, EC 2.5.1.21
   H+ + NADPH + presqualene-PP -> NADP+ + PPi + squalene  (cytosol)
   Genes: FDFT1
   Evidence: PMID 10896663, 10449533, 1527001, 7864626, 8509416
   KEGG R02872; MetaNetX MNXR104539

7. MAR01470, EC 1.14.13.132
   H+ + NADPH + O2 + squalene -> H2O + NADP+ + squalene 2,3-oxide  (cytosol)
   Genes: SQLE
   Evidence: PMID 10666321, 10484604, 10666321, 11108725, 7946524, 8993542
   KEGG R02874; MetaNetX MNXR104447

8. MAR01473, EC 5.4.99.7
   squalene 2,3-oxide -> lanosterol  (cytosol)
   Genes: LSS
   Evidence: PMID 8593458, 5918048, 10484604, 11108725, 7639730, 7946524, 8993542
   KEGG R03199; MetaNetX MNXR101117, MNXR124219

9. MAR01477, EC 1.14.13.70
   H+ + lanosterol + NADPH + O2 -> 4,4-dimethyl-14alpha-hydroxymethyl-5alpha-cholesta-8,24-dien-3beta-ol + H2O + NADP+  (cytosol)
   Genes: CYP51A1

10. MAR01478, EC 1.14.13.70
   4,4-dimethyl-14alpha-hydroxymethyl-5alpha-cholesta-8,24-dien-3beta-ol + H+ + NADPH + O2 -> 4,4-dimethyl-14alpha-formyl-5alpha-cholesta-8,24-dien-3beta-ol + 2 H2O + NADP+  (cytosol)
   Genes: CYP51A1

11. MAR01479, EC 1.14.13.70
   4,4-dimethyl-14alpha-formyl-5alpha-cholesta-8,24-dien-3beta-ol + NADPH + O2 -> 4,4-dimethyl-5alpha-cholesta-8,14,24-trien-3beta-ol + formate + H2O + NADP+  (cytosol)
   Genes: CYP51A1
   Evidence: PMID 11111101
   KEGG R05640

12. MAR01484, EC 1.3.1.70
   4,4-dimethyl-5alpha-cholesta-8,14,24-trien-3beta-ol + H+ + NADPH -> 14-demethyllanosterol + NADP+  (cytosol)
   Genes: LBR or TM7SF2
   Evidence: PMID 16784888, 11969204, 7946524
   KEGG R05639; MetaNetX MNXR109728, MNXR124241

13. MAR01490, EC 1.14.13.72
   14-demethyllanosterol + H+ + NADPH + O2 -> 4alpha-hydroxymethyl-4beta-methyl-5alpha-cholesta-8,24-dien-3beta-ol + H2O + NADP+  (cytosol)
   Genes: MSMO1 or FAXDC2
   KEGG R07509

14. MAR01493, EC 1.14.13.72
   4alpha-hydroxymethyl-4beta-methyl-5alpha-cholesta-8,24-dien-3beta-ol + H+ + NADPH + O2 -> 4alpha-formyl-4beta-methyl-5alpha-cholesta-8,24-dien-3beta-ol + 2 H2O + NADP+  (cytosol)
   Genes: MSMO1 or FAXDC2

15. MAR01494, EC 1.14.13.72
   4alpha-formyl-4beta-methyl-5alpha-cholesta-8,24-dien-3beta-ol + H+ + NADPH + O2 -> 4alpha-carboxy-4beta-methyl-5alpha-cholesta-8,24-dien-3beta-ol + H2O + NADP+  (cytosol)
   Genes: MSMO1 or FAXDC2

16. MAR01495, EC 1.1.1.170
   4alpha-carboxy-4beta-methyl-5alpha-cholesta-8,24-dien-3beta-ol + NADP+ -> 3-keto-4-methylzymosterol + CO2 + H+ + NADPH  (cytosol)
   Genes: NSDHL or MAGEA2B or MAGEA2
   Evidence: PMID 10369263, 11969204, 12837764, 14506130, 7946524
   KEGG R07494; MetaNetX MNXR111122

17. MAR01500, EC 1.1.1.270
   3-keto-4-methylzymosterol + 3 H+ + NADP+ <-> 4alpha-methylzymosterol + NADPH  (cytosol)
   Genes: HSD17B7
   Evidence: PMID 11969204, 10544267, 12732193, 12829805
   KEGG R07495; MetaNetX MNXR111123, MNXR124772

18. MAR01502, EC 1.14.13.72
   4alpha-methylzymosterol + H+ + NADPH + O2 -> 4alpha-hydroxymethyl-5alpha-cholesta-8,24-dien-3beta-ol + H2O + NADP+  (cytosol)
   Genes: MSMO1 or FAXDC2

19. MAR01503, EC 1.14.13.72
   4alpha-hydroxymethyl-5alpha-cholesta-8,24-dien-3beta-ol + H+ + NADPH + O2 -> 4alpha-formyl-5alpha-cholesta-8,24-dien-3beta-ol + 2 H2O + NADP+  (cytosol)
   Genes: MSMO1 or FAXDC2

20. MAR01504, EC 1.14.13.72
   4alpha-formyl-5alpha-cholesta-8,24-dien-3beta-ol + H+ + NADPH + O2 -> 4alpha-carboxy-5alpha-cholesta-8,24-dien-3beta-ol + H2O + NADP+  (cytosol)
   Genes: MSMO1 or FAXDC2

21. MAR01505, EC 1.1.1.170
   4alpha-carboxy-5alpha-cholesta-8,24-dien-3beta-ol + NADP+ -> 5alpha-cholesta-8,24-dien-3-one + CO2 + H+ + NADPH  (cytosol)
   Genes: NSDHL
   Evidence: PMID 14506130
   MetaNetX MNXR124242

22. MAR01509, EC 1.1.1.270
   5alpha-cholesta-8,24-dien-3-one + H+ + NADPH -> NADP+ + zymosterol  (cytosol)
   Genes: HSD17B7
   Evidence: PMID 11969204
   MetaNetX MNXR124771

23. MAR01512, EC 5.3.3.5
   zymosterol -> 5alpha-cholesta-7,24-dien-3beta-ol  (cytosol)
   Genes: EBP
   Evidence: PMID 10391218, 10391219, 12133002, 2422166, 7946524
   KEGG R04804; MetaNetX MNXR109128, MNXR96689

24. MAR01516, EC 1.14.21.6
   5alpha-cholesta-7,24-dien-3beta-ol + H+ + NADPH + O2 -> 7-dehydrodesmosterol + 2 H2O + NADP+  (cytosol)
   Genes: SC5D
   Evidence: PMID 12189593, 12812989, 11969204
   KEGG R04667; MetaNetX MNXR101244, MNXR109034

25. MAR01519, EC 1.3.1.21
   7-dehydrodesmosterol + H+ + NADPH -> desmosterol + NADP+  (cytosol)
   Genes: DHCR7
   Evidence: PMID 9465114, 15670717, 9465114, 11111101
   KEGG R03724; MetaNetX MNXR124776, MNXR97383

26. MAR01526, EC 1.3.1.72
   desmosterol + H+ + NADPH -> cholesterol + NADP+  (cytosol)
   Genes: DHCR24
   Evidence: PMID 11519011, 15670717, 7946524, 9465114
   KEGG R01457; MetaNetX MNXR107005, MNXR124245 Closed in the default model.

27. MAR01496, EC 1.1.1.170
   4alpha-carboxy-4beta-methyl-5alpha-cholesta-8,24-dien-3beta-ol + NAD+ -> 3-keto-4-methylzymosterol + CO2 + H+ + NADH  (cytosol)
   Genes: NSDHL
   Evidence: PMID 14506130, 10369263, 11969204, 12837764, 14506130, 7946524
   MetaNetX MNXR124238 Closed in the default model.

Subsystem: Cholesterol biosynthesis 1 (Bloch pathway)